A KEGG organism pathway
Organism: Clostridium felsineum DSM 7320 (Prokaryotes > Bacteria > Clostridia > Clostridium)
Genes are placed on KEGG's reference pathway by orthology. The organism may not use every step.

[Interactions and regulation (reference wiring, genes placed by orthology)]
- CROST_002810 [agrC] activates agrA by phosphorylation.
- agrA induces expression of agrA, CROST_002810 [agrC] and agrB.
- luxS is linked to R-THMF (relation type not given).
- agrB is linked to CROST_002810 [agrC] via GBAP.

[Genes]
- luxS (CROST_038090): S-ribosylhomocysteine lyase [K07173; EC 4.4.1.21]
- hfq (CROST_024290): RNA-binding protein Hfq [K03666]
- trpE (CROST_040250): Anthranilate synthase component 1 [K01657; EC 4.1.3.27]
- pabA (CROST_040240): Aminodeoxychorismate/anthranilate synthase component 2 [K01658; EC 4.1.3.27]
- aroF_2 (CROST_036640): Phospho-2-dehydro-3-deoxyheptonate aldolase, Tyr-sensitive [K01626; EC 2.5.1.54]
- kdpE (CROST_000920): KDP operon transcriptional regulatory protein KdpE [K07667]
- menE_3 (CROST_042410): 2-succinylbenzoate--CoA ligase [K01897; EC 6.2.1.3]
- CROST_006300: hypothetical protein [K01218; EC 3.2.1.78]
- ribD (CROST_010680): Riboflavin biosynthesis protein RibD [K11752; EC 3.5.4.26, 1.1.1.193]
- CROST_044470: hypothetical protein [K09936]
- agrB (CROST_002790): Accessory gene regulator protein [K07813]
- CROST_002810: hypothetical protein [K07706; EC 2.7.13.3]
- agrA (CROST_002820): Accessory gene regulator protein [K07707]
- oppA_1 (CROST_000450): Oligopeptide-binding protein OppA [K15580]
- oppA_2 (CROST_000470): Oligopeptide-binding protein OppA [K15580]
- oppA_3 (CROST_000560): Oligopeptide-binding protein OppA [K15580]
- oppA_4 (CROST_034440): Oligopeptide-binding protein OppA [K15580]
- oppB_1 (CROST_000440): Oligopeptide transport system permease protein OppB [K15581]
- oppB_2 (CROST_000510): Oligopeptide transport system permease protein OppB [K15581]
- oppB_3 (CROST_000550): Oligopeptide transport system permease protein OppB [K15581]
- oppC_1 (CROST_000430): Oligopeptide transport system permease protein OppC [K15582]
- oppC_2 (CROST_000500): Oligopeptide transport system permease protein OppC [K15582]
- oppC_3 (CROST_000540): Oligopeptide transport system permease protein OppC [K15582]
- oppD_1 (CROST_000420): Oligopeptide transport ATP-binding protein OppD [K15583]
- oppD_2 (CROST_000490): Oligopeptide transport ATP-binding protein OppD [K15583]
- oppD_3 (CROST_000530): Oligopeptide transport ATP-binding protein OppD [K15583]
- oppF_1 (CROST_000410): Oligopeptide transport ATP-binding protein OppF [K10823]
- oppF_2 (CROST_000480): Oligopeptide transport ATP-binding protein OppF [K10823]
- oppF_3 (CROST_000520): Oligopeptide transport ATP-binding protein OppF [K10823]
- CROST_004140: hypothetical protein [K02035]
- appA_1 (CROST_030070): Oligopeptide-binding protein AppA [K02035]
- appA_2 (CROST_040520): Oligopeptide-binding protein AppA [K02035]
- dppB_1 (CROST_004150): Dipeptide transport system permease protein DppB [K02033]
- dppB_2 (CROST_030060): Dipeptide transport system permease protein DppB [K02033]
- dppB_3 (CROST_040530): Dipeptide transport system permease protein DppB [K02033]
- dppC (CROST_004160): Dipeptide transport system permease protein DppC [K02034]
- oppC_4 (CROST_040540): Oligopeptide transport system permease protein OppC [K02034]
- oppD_4 (CROST_004170): Oligopeptide transport ATP-binding protein OppD [K02031]
- dppD (CROST_040550): Dipeptide transport ATP-binding protein DppD [K02031]
- oppF_4 (CROST_004180): Oligopeptide transport ATP-binding protein OppF [K02032]
- oppF_5 (CROST_040560): Oligopeptide transport ATP-binding protein OppF [K02032]
- yidC (CROST_001950): Membrane protein insertase YidC [K03217]
- secE (CROST_040090): Protein translocase subunit SecE [K03073]
- secG (CROST_011820): putative protein-export membrane protein SecG [K03075]
- secY (CROST_039750): Protein translocase subunit SecY [K03076]
- CROST_028940: hypothetical protein [K03210]
- secA (CROST_037030): Protein translocase subunit SecA [K03070; EC 7.4.2.8]
- ftsY (CROST_023300): Signal recognition particle receptor FtsY [K03110]
- ffh (CROST_023320): Signal recognition particle protein [K03106; EC 3.6.5.4]
- spo0A (CROST_025560): Stage 0 sporulation protein [K07699]
- CROST_015710: hypothetical protein [K01114; EC 3.1.4.3]

This pathway is Quorum sensing - Clostridium felsineum DSM 7320.
KEGG pathway crw02024
Class: Cellular Processes > Cellular community - prokaryotes
